Coenzymes and prosthetic groups in an organism or community that the file does not name
Subsystem of P1_A9 (Mvgnu/glyclact), a genome-scale metabolic model of an organism or community that the file does not name. It holds 6 reactions and 7 genes.
The model file names no subsystems; reactions are grouped by the subsystem or pathway that their identifiers have in BiGG, VMH, KEGG or MetaCyc, so a group may be only a fragment of its pathway.

- 5-amino-1-(5-phospho-D-ribosyl)imidazole + H2O -> 4-Amino-5-hydroxymethyl-2-methylpyrimidine + Glycolaldehyde + 0.5 O2 + Phosphate in the cytosol. 4 amino 5 hydroxymethyl 2 methylpyrimidine synthetase, encoded by OCCDPDAO_01951.
- Dethiobiotin + 2 Sulfur -> Biotin + Hydrogen sulfide in the cytosol. Biotin synthase (EC 2.8.1.6), encoded by OCCDPDAO_00887.
- Fe2+ + Protoporphyrin -> 2 H+ + Protoheme in the cytosol. Heme B synthesis reaction (EC 4.99.1.1), encoded by OCCDPDAO_05744.
- 2 S-Adenosyl-L-methionine + Uroporphyrinogen III -> 2 S-Adenosyl-L-homocysteine + 2 H+ + Dihydrosirohydrochlorin in the cytosol. Uroporphyrinogen methyltransferase (EC 2.1.1.107), encoded by OCCDPDAO_00457 or OCCDPDAO_04969.
- NAD+ + Dihydrosirohydrochlorin -> H+ + NADH + Sirohydrochlorin in the cytosol. Sirohydrochlorin dehydrogenase  NAD (EC 1.3.1.76), encoded by OCCDPDAO_00455.
- Fe2+ + Sirohydrochlorin -> 2 H+ + Siroheme in the cytosol. Sirohydrochlorin ferrochetalase (EC 4.99.1.4), encoded by OCCDPDAO_00456.

Genes: OCCDPDAO_01951, OCCDPDAO_00887, OCCDPDAO_05744, OCCDPDAO_00455, OCCDPDAO_00456, OCCDPDAO_00457, OCCDPDAO_04969